Lactobacillus plantarum ZJ316 (Tjmoutinho/Lactobacillus), a genome-scale metabolic model of Lactiplantibacillus plantarum ZJ316: subsystems with one or two reactions
The model file names no subsystems; reactions are grouped by the subsystem or pathway that their identifiers have in BiGG, VMH, KEGG or MetaCyc, so a group may be only a fragment of its pathway.

Limonene and pinene degradation
1. trans-2-Methyl-5-isopropylhexa-2,5-dienal dehydrogenase, EC 1.2.1.-
   H2O + NAD + trans-2-Methyl-5-isopropylhexa-2,5-dienal ⇌ NADH + 2 H+ + trans-2-Methyl-5-isopropylhexa-2,5-dienoic acid  (cytosol)
   Genes: 1284663_._3_._peg_._2459
2. cis-2-Methyl-5-isopropylhexa-2,5-dienal dehydrogenase, EC 1.2.1.-
   H2O + NAD + cis-2-Methyl-5-isopropylhexa-2,5-dienal ⇌ NADH + 2 H+ + cis-2-Methyl-5-isopropylhexa-2,5-dienoic acid  (cytosol)
   Genes: 1284663_._3_._peg_._2459

S-adenosyl-L-methionine cycle I
1. S-ribosylhomocysteine lyase, EC 4.4.1.21
   S-Ribosylhomocysteine → Homocysteine + 4-5-dihydroxy-2-3-pentanedione  (cytosol)
   Genes: 1284663_._3_._peg_._823

superpathway of purines degradation in plants
1. Guanosine aminohydrolase, EC 3.5.4.15
   H2O + H+ + Guanosine ⇌ NH3 + Xanthosine  (cytosol)
   Genes: 1284663_._3_._peg_._2444

homospermidine biosynthesis
1. Spermidine:putrescine 4-aminobutyltransferase (propane-1,3-diamine-forming), EC 2.5.1.44, 2.5.1.45
   Putrescine + Spermidine ⇌ 1,3-Propanediamine + Homospermidine  (cytosol)
   Genes: 1284663_._3_._peg_._2503

(aminomethyl)phosphonate degradation
1. diphosphate phosphohydrolase, EC 3.6.1.1
   H2O + PPi → 2 Phosphate + H+  (cytosol)
   Genes: 1284663_._3_._peg_._1796

Tropane, piperidine and pyridine alkaloid biosynthesis
1. Putrescine:putrescine 4-aminobutyltransferase (ammonia-forming), EC 2.5.1.44
   2 Putrescine ⇌ NH3 + Homospermidine  (cytosol)
   Genes: 1284663_._3_._peg_._2503

2-deoxy-D-glucose 6-phosphate degradation
1. 2-deoxy-D-gluconate 3-dehydrogenase, EC 1.1.1.125
   NAD + 2-Deoxy-D-gluconate ⇌ NADH + H+ + 3-Dehydro-2-deoxy-D-gluconate  (cytosol)
   Genes: 1284663_._3_._peg_._128

Inositol phosphate metabolism
1. 1D-myo-Inositol 1-phosphate phosphohydrolase, EC 3.1.3.25
   H2O + Inositol 1-phosphate → Phosphate + L-Inositol  (cytosol)
   Genes: 1284663_._3_._peg_._2118
2. 1D-myo-Inositol 4-phosphate phosphohydrolase, EC 3.1.3.25
   H2O + Inositol 4-phosphate → Phosphate + L-Inositol  (cytosol)
   Genes: 1284663_._3_._peg_._2118

pyruvate fermentation to opines
1. N-(D-1-carboxyethyl)-beta-alanine:NAD+ oxidoreductase (beta-alanine-forming), EC 1.5.1.26
   H2O + NAD + beta-Alanopine ⇌ NADH + Pyruvate + H+ + beta-Alanine  (cytosol)
   Genes: 1284663_._3_._peg_._1823

L-proline biosynthesis II (from arginine)
1. L-Citrulline N5-carbamoyldihydrolase, EC 3.5.1.20
   H2O + 2 H+ + Citrulline ⇌ CO2 + NH3 + Ornithine  (cytosol)
   Genes: 1284663_._3_._peg_._150 or 1284663_._3_._peg_._23 or 1284663_._3_._peg_._279

poly(ribitol phosphate) wall teichoic acid biosynthesis I (B. subtilis)
1. UDP-N-acetyl-D-mannosamine:N-acetyl-beta-D-glucosaminyldiphosphoundecaprenol beta-1,4-N-acetylmannosaminyltransferase, EC 2.4.1.187
   UDP-N-acetyl-D-mannosamine + Undecaprenyl diphospho N-acetyl-glucosamine ⇌ UDP + N-Acetyl-beta-D-mannosaminyl-1,4-N-acetyl-D- glucosaminyldiphosphoundecaprenol  (cytosol)
   Genes: 1284663_._3_._peg_._697

fructan biosynthesis
1. sucrose:sucrose 1'-beta-D-fructosyltransferase, EC 2.4.1.99
   2 Sucrose ⇌ D-Glucose + 1F-beta-D-Fructosylsucrose  (cytosol)
   Genes: 1284663_._3_._peg_._2620 or 1284663_._3_._peg_._698

glycerol degradation I
1. glycerol transport in/out via diffusion reversible
   Glycerol [cytosol] ⇌ Glycerol [extracellular]
   Genes: 1284663_._3_._peg_._1187 or 1284663_._3_._peg_._316 or 1284663_._3_._peg_._373 or 1284663_._3_._peg_._561 or 1284663_._3_._peg_._70

citrate lyase activation
1. ATP:3'-dephospho-CoA 5-triphosphoribosyltransferase, EC 2.4.2.52, 2.7.8.25
   ATP + Dephospho-CoA ⇌ Adenine + 2'-(5''-triphosphoribosyl)-3'-dephospho-CoA  (cytosol)
   Genes: 1284663_._3_._peg_._2314

Clavulanic acid biosynthesis
1. rxn03762, EC 2.5.1.66
   L-Arginine + Glyceraldehyde3-phosphate ⇌ Phosphate + H+ + L-N2-(2-Carboxyethyl)arginine  (cytosol)
   Genes: 1284663_._3_._peg_._2303 or 1284663_._3_._peg_._643

Synthesis and degradation of ketone bodies
1. acetyl-CoA:acetoacetyl-CoA C-acetyltransferase (thioester-hydrolysing, carboxymethyl-forming), EC 2.3.3.10, 4.1.3.5
   H2O + Acetyl-CoA + Acetoacetyl-CoA → CoA + H+ + HMG-CoA  (cytosol)
   Genes: 1284663_._3_._peg_._1997

Arachidonic acid metabolism
1. Glutathione: 15-HPETE oxidoreductase, EC 1.11.1.9
   2 GSH + 15(S)-HPETE ⇌ H2O + Oxidized glutathione + 15(S)-HETE  (cytosol)
   Genes: 1284663_._3_._peg_._421
2. Glutathione: 5-HPETE oxidoreductase, EC 1.11.1.9
   2 GSH + 5(S)-HPETE ⇌ H2O + Oxidized glutathione + 5-HETE  (cytosol)
   Genes: 1284663_._3_._peg_._421

Ether lipid metabolism
1. rxn07261, EC 2.7.8.1
   CMP + 2 H+ + Plasmenylethanolamine ⇌ CDPethanolamine + 1-Alkenyl-2-acylglycerol  (cytosol)
   Genes: 1284663_._3_._peg_._2158
2. CDPethanolamine:1-alkyl-2-acylglycerol ethanolaminephosphotransferase, EC 2.7.8.1
   CDPethanolamine + 1-Alkyl-2-acylglycerol ⇌ CMP + 2 H+ + 1-Alkyl-2-acylglycerophosphoethanolamine  (cytosol)
   Genes: 1284663_._3_._peg_._2158

Lipoic acid metabolism
1. ATP:lipoate adenylyltransferase, EC 2.7.7.63
   ATP + Lipoate ⇌ PPi + Lipoyl-AMP  (cytosol)
   Genes: 1284663_._3_._peg_._2510 or 1284663_._3_._peg_._2587

succinoglycan biosynthesis
1. UDP galactose:undecaprenyl-phosphate galactose phosphotransferase, EC 2.7.8.6
   UDP-galactose + Undecaprenylphosphate ⇌ UMP + alpha-D-Galactosyl-diphosphoundecaprenol  (cytosol)
   Genes: 1284663_._3_._peg_._1240 or 1284663_._3_._peg_._2079

Polycyclic aromatic hydrocarbon degradation
1. rxn03921, EC 1.2.1.-
   H2O + NAD + 1-Hydroxy-2-naphthaldehyde ⇌ NADH + 2 H+ + 1-Hydroxy-2-naphthoate  (cytosol)
   Genes: 1284663_._3_._peg_._2459
2. 2-formylbenzoate:NAD+ oxidoreductase, EC 1.2.1.78
   H2O + NAD + o-Formylbenzoic acid ⇌ NADH + 2 H+ + Phthalate  (cytosol)
   Genes: 1284663_._3_._peg_._2459

Chloroalkane and chloroalkene degradation
1. trans-3-Chloro-2-propene-1-ol:NAD+ oxidoreductase, EC 1.1.1.1
   NAD + trans-3-Chloro-2-propene-1-ol ⇌ NADH + H+ + 3-Chloroallyl aldehyde  (cytosol)
   Genes: 1284663_._3_._peg_._1639 or 1284663_._3_._peg_._1640 or 1284663_._3_._peg_._200 or 1284663_._3_._peg_._2707 or 1284663_._3_._peg_._2879 or 1284663_._3_._peg_._520
2. cis-3-Chloro-2-propene-1-ol:NAD+ oxidoreductase, EC 1.1.1.1
   NAD + cis-3-Chloro-2-propene-1-ol ⇌ NADH + H+ + cis-3-Chloroallyl aldehyde  (cytosol)
   Genes: 1284663_._3_._peg_._1639 or 1284663_._3_._peg_._1640 or 1284663_._3_._peg_._200 or 1284663_._3_._peg_._2707 or 1284663_._3_._peg_._2879 or 1284663_._3_._peg_._520

Flavone and flavonol biosynthesis
1. S-Adenosyl-L-methionine:5,7,4'-trihydroxyflavone 4'-O-methyltransferase, EC 2.1.1.75
   S-Adenosyl-L-methionine + Apigenin ⇌ S-Adenosyl-homocysteine + H+ + Acacetin  (cytosol)
   Genes: 1284663_._3_._peg_._1666 or 1284663_._3_._peg_._2977

Butanoate metabolism
1. (R)-Acetoin racemase, EC 5.1.2.4
   ACTN ⇌ (S)-Acetoin  (cytosol)
   Genes: 1284663_._3_._peg_._1592

rubber biosynthesis
1. Farnesyl diphosphate:Isopentenyl diphosphate farnesyl cistransferase, EC 2.5.1.-
   Isopentenyldiphosphate + Farnesyldiphosphate → PPi + H+ + trans,trans,cis-Geranylgeranyl diphosphate  (cytosol)
   Genes: 1284663_._3_._peg_._1982

Nitrogen metabolism
1. nitrite:NADP+ oxidoreductase, EC 1.7.1.2, 1.7.1.3
   H2O + NADP + Nitrite ⇌ NADPH + H+ + Nitrate  (cytosol)
   Genes: 1284663_._3_._peg_._3064

sophoraflavanone G biosynthesis
1. dimethylallyl-diphosphate:leachianone-G 2''-dimethylallyltransferase, EC 2.5.1.71
   DMAPP + Leachianone G ⇌ PPi + H+ + Sophoraflavanone G  (cytosol)
   Genes: 1284663_._3_._peg_._1553

galactitol degradation
1. galactitol-1-phosphate:NAD+ oxidoreductase, EC 1.1.1.251
   NAD + Galactitol 1-phosphate ⇌ NADH + L-Tagatose 6-phosphate  (cytosol)
   Genes: 1284663_._3_._peg_._159

glycerol degradation V
1. Phosphoenolpyruvate:glycerone phosphotransferase, EC 2.7.1.121
   Phosphoenolpyruvate + Glycerone ⇌ Pyruvate + Glycerone-phosphate  (cytosol)
   Genes: 1284663_._3_._peg_._372 or 1284663_._3_._peg_._372 or 1284663_._3_._peg_._371 or (1284663_._3_._peg_._369 or 1284663_._3_._peg_._370)

Fatty Acid Degradation
1. primary_alcohol:NAD+ oxidoreductase, EC 1.1.1.1, 1.1.1.71
   NAD + 1-Alcohol ⇌ NADH + H+ + RCHO  (cytosol)
   Genes: 1284663_._3_._peg_._1639 or 1284663_._3_._peg_._1640 or 1284663_._3_._peg_._200 or 1284663_._3_._peg_._2707 or 1284663_._3_._peg_._2879 or 1284663_._3_._peg_._520
2. Acetyl-CoA:acetyl-CoA C-acetyltransferase, EC 2.3.1.9
   2 Acetyl-CoA → CoA + Acetoacetyl-CoA  (cytosol)

heterolactic fermentation
1. rxn11040, EC 1.1.1.343, 1.1.1.44
   NAD + 6-Phospho-D-gluconate ⇌ NADH + CO2 + D-Ribulose5-phosphate  (cytosol)
   Genes: 1284663_._3_._peg_._1258 or 1284663_._3_._peg_._1522

ATP biosynthesis
1. F(1)-ATPase, EC 3.6.3.14, 7.1.2.2
   ADP [cytosol] + Phosphate [cytosol] + 4 H+ [extracellular] ⇌ H2O [cytosol] + ATP [cytosol] + 3 H+ [cytosol]
   Genes: 1284663_._3_._peg_._2304 and 1284663_._3_._peg_._2305 and 1284663_._3_._peg_._2306 and 1284663_._3_._peg_._2307

D-Alanine metabolism
1. alanine racemase, EC 5.1.1.1
   L-Alanine ⇌ D-Alanine  (cytosol)
   Genes: 1284663_._3_._peg_._655 or 1284663_._3_._peg_._1507
2. D-AlanineD-Alanine ligase (ADP-forming), EC 6.3.2.4
   ATP + 2 D-Alanine → ADP + Phosphate + H+ + Ala-Ala  (cytosol)

Citrate cycle (TCA cycle)
1. (S)-malate hydro-lyase (fumarate-forming), EC 4.2.1.2
   L-Malate ⇌ H2O + Fumarate  (cytosol)
   Genes: 1284663_._3_._peg_._1133

Lipopolysaccharide biosynthesis
1. CTP:3-deoxy-D-manno-octulosonate cytidylyltransferase, EC 2.7.7.38
   CTP + KDO → PPi + H+ + CMP-KDO  (cytosol)
   Genes: 1284663_._3_._peg_._1981

superpathway of methylglyoxal degradation
1. D-lactate dehydrogenase, EC 1.1.-.-, 1.1.2.4, 1.1.5.-
   D-Lactate + Ubiquinone-8 → Pyruvate + Ubiquinol-8  (cytosol)
   Genes: 1284663_._3_._peg_._1989 or 1284663_._3_._peg_._907

aerobic respiration I (cytochrome c)
1. dihydronicotinamide adenine dinucleotide-coenzyme Q reductase, EC 1.6.5.2, 1.6.5.3, 1.6.5.9
   NADH + H+ + Ubiquinone-8 → NAD + Ubiquinol-8  (cytosol)
   Genes: 1284663_._3_._peg_._2785 or 1284663_._3_._peg_._506

dibenzothiophene desulfurization
1. 2'-hydroxybiphenyl-2-sulfinate sulfohydrolase, EC 3.13.1.3
   H2O + 2'-Hydroxybiphenyl-2-sulfinate ⇌ Sulfite + 2-Biphenylol  (cytosol)
   Genes: 1284663_._3_._peg_._376 or 1284663_._3_._peg_._394 or 1284663_._3_._peg_._397

lactose degradation II
1. 3-Ketolactose galactohydrolase, EC 3.2.1.23
   H2O + 3-Ketolactose ⇌ beta-D-Glucose + 3-Keto-beta-D-galactose  (cytosol)
   Genes: 1284663_._3_._peg_._95 or 1284663_._3_._peg_._96

Carotenoid biosynthesis
1. violaxanthin-neoxanthin isomerase (epoxide-opening), EC 5.3.99.9
   Violaxanthin ⇌ Neoxanthin  (cytosol)
   Genes: 1284663_._3_._peg_._2973 or 1284663_._3_._peg_._722
2. violaxanthin-neoxanthin isomerase (epoxide-opening), EC 5.3.99.9
   9'-cis-Neoxanthin ⇌ 9-cis-Violaxanthin  (cytosol)
   Genes: 1284663_._3_._peg_._2973 or 1284663_._3_._peg_._722

Cyanoamino acid metabolism
1. (Z)-phenylacetaldehyde-oxime hydro-lyase, EC 4.99.1.7
   (Z)-Phenylacetaldehyde oxime ⇌ H2O + Benzyl cyanide  (cytosol)
   Genes: 1284663_._3_._peg_._655

ophiobolin F biosynthesis
1. geranylgeranyl-diphosphate:isopentenyl-diphosphate transtransferase, EC 2.5.1.81
   Isopentenyldiphosphate + Geranylgeranyl diphosphate → PPi + H+ + pendp  (cytosol)
   Genes: (1284663_._3_._peg_._1086 or 1284663_._3_._peg_._1150) or 1284663_._3_._peg_._1087

Metabolism of xenobiotics by cytochrome P450
1. Trichloroethanol:NAD+ oxidoreductase, EC 1.1.1.1
   NADH + H+ + Chloral hydrate ⇌ H2O + NAD + Trichloroethanol  (cytosol)
   Genes: 1284663_._3_._peg_._1639 or 1284663_._3_._peg_._1640 or 1284663_._3_._peg_._200 or 1284663_._3_._peg_._2707 or 1284663_._3_._peg_._2879 or 1284663_._3_._peg_._520

Glycosphingolipid biosynthesis - ganglio series
1. CMP-N-acetylneuraminate:alpha-N-acetylneuraminyl-2,3-beta-D-galactoside alpha-2,8-N-acetylneuraminyltransferase, EC 2.4.99.8
   CMP-N-acetylneuraminate + GM3 ⇌ CMP + H+ + GD3  (cytosol)
   Genes: 1284663_._3_._peg_._1574
2. D-Galactosyl-N-acetyl-D-galactosaminyl-(N-acetylneuraminyl)-D- galactosyl-D-glucosylceramide galactohydrolase, EC 3.2.1.23
   H2O + GM1 ⇌ Galactose + GM2  (cytosol)
   Genes: 1284663_._3_._peg_._95 or 1284663_._3_._peg_._96

Benzoate degradation
1. 4-Carboxymuconolactone carboxy-lyase, EC 4.1.1.44
   H+ + 4-Carboxymuconolactone → CO2 + 3-oxoadipate-enol-lactone  (cytosol)
   Genes: 1284663_._3_._peg_._2687 or 1284663_._3_._peg_._2955
2. 4-hydroxybenzoate,NADPH:oxygen oxidoreductase (1-hydroxylating, decarboxylating), EC 1.14.13.64
   H2O + NADP + CO2 + Quinol → NADPH + O2 + 2 H+ + 4-Hydroxybenzoate  (cytosol)

L-methionine salvage from L-homocysteine
1. S-methylmethionine homocysteine transmethylase, EC 2.1.1.10
   Homocysteine + S-Methyl-L-methionine ⇌ 2 L-Methionine + H+  (cytosol)
   Genes: 1284663_._3_._peg_._1297

Zeatin biosynthesis
1. 2-Isopentenyl-diphosphate:ATP delta2-isopentenyltransferase, EC 2.5.1.-, 2.5.1.112
   ATP + DMAPP ⇌ PPi + H+ + Isopentenyl-ATP  (cytosol)
   Genes: 1284663_._3_._peg_._3094
2. 2-Isopentenyl-diphosphate:ADP delta2-isopentenyltransferase, EC 2.5.1.-, 2.5.1.112
   ADP + DMAPP ⇌ PPi + H+ + Isopentenyl-ADP  (cytosol)
   Genes: 1284663_._3_._peg_._3094

L-lysine biosynthesis V
1. rxn04658, EC 1.2.1.-
   NADPH + H+ + N2-Acetyl-L-aminoadipyl-delta-phosphate → NADP + Phosphate + N2-Acetyl-L-aminoadipate semialdehyde  (cytosol)
   Genes: 1284663_._3_._peg_._2459

Sesquiterpenoid and triterpenoid biosynthesis
1. (2E,6E)-farnesyl-diphosphate lyase [(3E,6E)-alpha-farnesene-forming], EC 4.2.3.46
   Farnesyldiphosphate ⇌ PPi + H+ + alpha-Farnesene  (cytosol)
   Genes: 1284663_._3_._peg_._1968

Drug metabolism - other enzymes
1. 5-fluorouridine monophosphate:diphosphate phospho-alpha-D-ribosyl-transferase, EC 2.4.2.10
   PRPP + 5-FU ⇌ PPi + 5-Fluorouridine monophosphate  (cytosol)
   Genes: 1284663_._3_._peg_._2578
2. 5'-deoxy-5-fluorocytidine aminohydrolase, EC 3.5.4.5
   H2O + H+ + 5'-Deoxy-5-fluorocytidine ⇌ NH3 + Doxifluridine  (cytosol)
   Genes: 1284663_._3_._peg_._1571

Styrene degradation
1. AMID5, EC 3.5.1.4
   H2O + Acrylamide → NH3 + Acrylate  (cytosol)
   Genes: 1284663_._3_._peg_._588

C5-Branched dibasic acid metabolism
1. methyloxaloacetate carboxy-lyase (2-oxobutanoate-forming), EC 4.1.1.3
   CO2 + 2-Oxobutyrate ⇌ H+ + Methyloxaloacetate  (cytosol)
   Genes: 1284663_._3_._peg_._1702

Tyrosine metabolism
1. 4-Hydroxyphenylpyruvate:oxygen oxidoreductase (decarboxylating), EC 1.2.3.13
   O2 + 2 p-hydroxyphenylpyruvate ⇌ 2 CO2 + 2 4-Hydroxyphenylacetate  (cytosol)
   Genes: 1284663_._3_._peg_._187 or 1284663_._3_._peg_._189 or 1284663_._3_._peg_._2499 or 1284663_._3_._peg_._887 or 1284663_._3_._peg_._889
2. 3,4-Dihydroxyphenylethyleneglycol:NAD+ oxidoreductase, EC 1.1.1.1
   NAD + 3,4-Dihydroxyphenylethyleneglycol ⇌ NADH + H+ + 3,4-Dihydroxymandelaldehyde  (cytosol)
   Genes: 1284663_._3_._peg_._1639 or 1284663_._3_._peg_._1640 or 1284663_._3_._peg_._200 or 1284663_._3_._peg_._2707 or 1284663_._3_._peg_._2879 or 1284663_._3_._peg_._520

sedoheptulose bisphosphate bypass
1. ATP:Sedoheptulose 7-phosphate 1-phosphotransferase, EC 2.7.1.11
   ATP + Sedoheptulose7-phosphate ⇌ ADP + H+ + Sedoheptulose 1,7-bisphosphate  (cytosol)
   Genes: 1284663_._3_._peg_._1848 or (1284663_._3_._peg_._1047 or 1284663_._3_._peg_._1324)

pentose phosphate pathway (oxidative branch) I
1. D-glucose-6-phosphate:NADP+ 1-oxidoreductase, EC 1.1.1.363, 1.1.1.49
   NADP + D-glucose-6-phosphate ⇌ NADPH + H+ + 6-phospho-D-glucono-1-5-lactone  (cytosol)
   Genes: 1284663_._3_._peg_._2544

superpathway of pentose and pentitol degradation
1. D-Arabinonate hydro-lyase, EC 4.2.1.5
   D-Arabinonate ⇌ H2O + 2-Dehydro-3-deoxy-D-xylonate  (cytosol)
   Genes: 1284663_._3_._peg_._349

glycine betaine biosynthesis IV (from glycine)
1. S-adenosyl-L-methionine:N,N-dimethylglycine N-methyltransferase, EC 2.1.1.-, 2.1.1.157, 2.1.1.161
   S-Adenosyl-homocysteine + H+ + BET → S-Adenosyl-L-methionine + Dimethylglycine  (cytosol)
2. S-adenosyl-L-methionine:sarcosine N-methyltransferase, EC 2.1.1.-, 2.1.1.156, 2.1.1.157
   S-Adenosyl-homocysteine + H+ + Dimethylglycine → S-Adenosyl-L-methionine + Sarcosine  (cytosol)

superpathway of ergosterol biosynthesis I
1. Squalene synthase, EC 2.5.1.21
   NADP + 2 PPi + H+ + Supraene → NADPH + 2 Farnesyldiphosphate  (cytosol)

enterobacterial common antigen biosynthesis
1. UDP-N-acetyl-D-glucosamine:undecaprenyl-phosphate N-acetyl-D-glucosamine phosphotransferase, EC 2.7.8.33
   UDP-N-acetylglucosamine + Undecaprenylphosphate → UMP + Undecaprenyl diphospho N-acetyl-glucosamine  (cytosol)

L-leucine degradation I
1. 4-methyl-2-oxopentanoate:NAD+ oxidoreductase (CoA-mehtylpropanoylating), EC 1.2.1.25
   NAD + CoA + 4MOP → NADH + CO2 + Isovaleryl-CoA  (cytosol)

L-isoleucine degradation I
1. (S)-3-methyl-2-oxopentanoate:NAD+ 2-oxidoreductase (CoA-methylbutanoylating), EC 1.2.1.-, 1.2.1.25
   NAD + CoA + 3MOP → NADH + CO2 + 2-Methylbutyryl-CoA  (cytosol)